Phenylalanine, tyrosine and tryptophan biosynthesis in Clostridioides difficile 630
Subsystem of Unconfirmed_Organism:_Clostridioides_difficile_630_SEED_model (opencobra/COBRA.papers), a genome-scale metabolic model of Clostridioides difficile 630. It holds 15 reactions and 25 genes.
The model file names no subsystems; reactions are grouped by the subsystem or pathway that their identifiers have in BiGG, VMH, KEGG or MetaCyc, so a group may be only a fragment of its pathway.

reaction | equation | compartment | EC | gene rule | PMID
rxn01682_c0: 1S 2R 1 C indol 3 ylglycerol 3 phosphate D glyceraldehyde 3 phosphate lyase | Indoleglycerol phosphate <-> Glyceraldehyde3-phosphate + indol | cytosol_0 | 4.1.2.8, 4.2.1.20 | hemB or CDIF630_RS18715 | -
rxn00474_c0: L serine hydro lyase adding indole L tryptophan forming | L-Serine + indol -> H2O + L-Tryptophan | cytosol_0 | 4.2.1.122, 4.2.1.20 | CDIF630_RS18715 or hemB | -
rxn01739_c0: ATP:shikimate 3-phosphotransferase | ATP + Shikimate <-> ADP + H+ + 3-phosphoshikimate | cytosol_0 | 2.7.1.71 | CDIF630_RS10235 or KNZ77_RS09090 | -
rxn02476_c0: Phosphoenolpyruvate 3 phosphoshikimate 5 O 1 carboxyvinyl transferase | Phosphoenolpyruvate + 3-phosphoshikimate <-> Phosphate + 5-O--1-Carboxyvinyl-3-phosphoshikimate | cytosol_0 | 2.5.1.19 | CDIF630_RS10215 | -
rxn01255_c0: 5 O 1 Carboxyvinyl 3 phosphoshikimate phosphate lyase chorismate forming | 5-O--1-Carboxyvinyl-3-phosphoshikimate -> Phosphate + Chorismate | cytosol_0 | 4.2.3.5 | WP_011861346.1 or CDIF630_RS10220 | -
rxn01256_c0: Chorismate pyruvatemutase | Chorismate -> Prephenate | cytosol_0 | 5.4.99.5 | WP_011861347.1 | -
rxn01268_c0: Prephenate:NAD+ oxidoreductase(decarboxylating) | NAD + Prephenate -> NADH + CO2 + p-hydroxyphenylpyruvate | cytosol_0 | 1.3.1.12 | CDIF630_RS10240 | -
rxn01269_c0: Prephenate:NADP+ oxidoreductase(decarboxylating) | NADP + Prephenate -> NADPH + CO2 + p-hydroxyphenylpyruvate | cytosol_0 | 1.3.1.13 | CDIF630_RS10240 | -
rxn01000_c0: prephenate hydro lyase decarboxylating phenylpyruvate forming | H+ + Prephenate -> H2O + CO2 + Phenylpyruvate | cytosol_0 | 4.2.1.51, 4.2.1.91 | CDIF630_RS10225 or (CDIF630_RS06035 or CDIF630_RS04675) | -
rxn01270_c0: L arogenate 2 oxoglutarate aminotransferase | Oxaloacetate + Pretyrosine <-> L-Aspartate + Prephenate | cytosol_0 | 2.6.1.57, 2.6.1.78 | (CDIF630_RS13195 or CDIF630_RS15520) or (CDIF630_RS12255 or CDIF630_RS13820) | -
rxn01740_c0: Shikimate NADP plus 3 oxidoreductase | NADP + Shikimate <-> NADPH + H+ + 3-Dehydroshikimate | cytosol_0 | 1.1.1.25, 1.1.1.282 | CDIF630_RS10230 or CDIF630_RS14870 or (WP_011861653.1 or aroE) | -
rxn00490_c0: L arogenate hydro lyase decarboxylating L phenylalanine forming | H+ + Pretyrosine -> H2O + CO2 + L-Phenylalanine | cytosol_0 | 4.2.1.51, 4.2.1.91 | CDIF630_RS04675 or CDIF630_RS06035 | -
rxn01332_c0: Phosphoenolpyruvate D erythrose 4 phosphate C 1 carboxyvinyltransferase phosphate hydrolysing 2 carboxy 2 oxoethyl forming | H2O + Phosphoenolpyruvate + D-Erythrose4-phosphate -> Phosphate + DAHP | cytosol_0 | 2.5.1.54, 4.1.2.15 | unknown genes and (CDIF630_RS08175 or CDIF630_RS10205) | -
rxn02212_c0: 2 Dehydro 3 deoxy D arabino heptonate 7 phosphate phosphate lyase cyclyzing | DAHP -> Phosphate + 5-Dehydroquinate | cytosol_0 | 4.2.3.4 | CDIF630_RS10210 or aroB | -
rxn02213_c0: 3-Dehydroquinate hydro-lyase | 5-Dehydroquinate -> H2O + 3-Dehydroshikimate | cytosol_0 | 4.2.1.10 | CDIF630_RS12345 | -